One subsystem of blankName (saracardoso/Metabolic_Models), a genome-scale metabolic model of Homo sapiens: 8 reactions and 9 genes.

reaction | equation | compartment | EC | gene rule | PMID
MAR03356 | (13Z)-eicosenoyl-CoA + O2 => H2O2 + trans,cis-2,13-eicosadienoyl-CoA | peroxisome | 1.3.3.6 | ACOX3 or ACOX1 | -
MAR03357 | H2O + trans,cis-2,13-eicosadienoyl-CoA => 3(S)-hydroxy-13-cis-eicosenoyl-CoA | peroxisome | 4.2.1.17 | HADHA and EHHADH and ECI1 and ECI2 | -
MAR03358 | 3(S)-hydroxy-13-cis-eicosenoyl-CoA + NAD+ => 3-oxo-13-cis-eicosenoyl-CoA + H+ + NADH | peroxisome | 1.1.1.35, 1.1.1.211 | ACAA1 and EHHADH and HSD17B4 | -
MAR03359 | 3-oxo-13-cis-eicosenoyl-CoA + CoA => acetyl-CoA + cis-vaccenoyl-CoA | peroxisome | 2.3.1.16 | ACAA1 and MYO5B | -
MAR03360 | cis-vaccenoyl-CoA + O2 => H2O2 + trans,cis-octadeca-2,11-dienoyl-CoA | peroxisome | 1.3.3.6 | ACOX3 or ACOX1 | -
MAR03361 | H2O + trans,cis-octadeca-2,11-dienoyl-CoA => (S)-3-hydroxy-11-cis-octadecenoyl-CoA | peroxisome | 4.2.1.17 | HADHA and EHHADH and ECI1 and ECI2 | -
MAR03362 | (S)-3-hydroxy-11-cis-octadecenoyl-CoA + NAD+ => 3-oxo-11-cis-octadecenoyl-CoA + H+ + NADH | peroxisome | 1.1.1.35, 1.1.1.211 | ACAA1 and EHHADH and HSD17B4 | -
MAR03363 | 3-oxo-11-cis-octadecenoyl-CoA + CoA => acetyl-CoA + palmitoleoyl-CoA | peroxisome | 2.3.1.16 | ACAA1 and MYO5B | -

Subsystem: Beta oxidation of unsaturated fatty acids (n-7) (peroxisomal)